Energy Production and Conversion in an organism or community that the file does not name
Subsystem of SRR9205603.asm1 (Gibbons-Lab/2021_microbiome_course_data), a genome-scale metabolic model of an organism or community that the file does not name. It holds 8 reactions and 7 genes.
The model file names no subsystems; reactions are grouped by the subsystem or pathway that their identifiers have in BiGG, VMH, KEGG or MetaCyc, so a group may be only a fragment of its pathway.

reaction | equation | compartment | EC | gene rule | PMID
Acetolactate synthase | H+ + Pyruvate + Thiamine diphosphate → CO2 + Hydroxy ethyl Thiamin diphosphate | cytosol | 2.2.1.6 | k141_59_115 | -
FADH2 dehydrogenase (menaquinone 7 as acceptor) | Flavin adenine dinucleotide reduced + Menaquinone 7 → Flavin adenine dinucleotide oxidized + Menaquinol 7 | cytosol | - | k141_78_95 | -
Isocitrate:NADP+ oxidoreductase (decarboxylating) | Isocitrate + Nicotinamide adenine dinucleotide phosphate ⇌ H+ + Nicotinamide adenine dinucleotide phosphate - reduced + Oxalosuccinate | cytosol | - | k141_146_9 | -
Oxalosuccinate carboxy-lyase (2-oxoglutarate-forming) | H+ + Oxalosuccinate → 2-Oxoglutarate + CO2 | cytosol | - | k141_146_9 | -
Phosphofructokinase (s7p) | ATP + Sedoheptulose 7-phosphate → ADP + Sedoheptulose 1,7-bisphosphate + H+ | cytosol | - | k141_110_1 | -
Pyruvate:menaquinone oxidoreductase | H2O + Menaquinone 7 + Pyruvate → Acetate + CO2 + Menaquinol 7 | cytosol | - | k141_9_35 | -
Acetyl-CoA synthetase | Acetate + ATP + Coenzyme A → Acetyl-CoA + AMP + Diphosphate | cytosol | - | k141_59_12 | -
Succinate dehydrogenase dehydrogenase (menaquinone 8 as acceptor) | Flavin adenine dinucleotide oxidized + 2 H+ + Menaquinone 7 + Succinate → Flavin adenine dinucleotide reduced + Fumarate + Menaquinol 7 | cytosol | - | k141_156_128 | -